One subsystem of KBase model GCF_000648515.1, a genome-scale metabolic model of Citrobacter freundii CFNIH1: 15 reactions and 13 genes.
The model file names no subsystems; reactions are grouped by the subsystem or pathway that their identifiers have in BiGG, VMH, KEGG or MetaCyc, so a group may be only a fragment of its pathway.

reaction | equation | compartment | EC | gene rule | PMID
5-Amino-2-oxopentanoate:2-oxoglutarate aminotransferase | 2-Oxoglutarate + L-histidinol-phosphate <=> L-Glutamate + imidazole acetol-phosphate | cytosol | 2.6.1.9 | CFNIH1_RS21025 | -
N-Formimino-L-glutamate formiminohydrolase | L-Glutamate + Formamide => H2O + N-Formimino-L-glutamate | cytosol | 3.5.3.8 | CFNIH1_RS13780 | -
1-(5-phospho-D-ribosyl)-ATP:diphosphate phospho-alpha-D-ribosyl-transferase | ATP + PRPP => PPi + H+ + Phosphoribosyl-ATP | cytosol | 2.4.2.17 | CFNIH1_RS21015 | -
Phosphoribosyl-ATP pyrophosphohydrolase | H2O + Phosphoribosyl-ATP => PPi + 2 H+ + Phosphoribosyl-AMP | cytosol | 3.6.1.31 | CFNIH1_RS21050 | -
1-(5-phospho-D-ribosyl)-AMP 1,6-hydrolase | H2O + Phosphoribosyl-AMP <=> phosphoribosylformiminoaicar-phosphate | cytosol | 3.5.4.19 | CFNIH1_RS21050 | -
N-(5'-Phospho-D-ribosylformimino)-5-amino-1- (5''-phospho-D-ribosyl)-4-imidazolecarboxamide ketol-isomerase | H+ + phosphoribosylformiminoaicar-phosphate <=> phosphoribulosylformimino-AICAR-phosphate | cytosol | 5.3.1.16 | CFNIH1_RS21040 | -
Imidazole-glycerol-3-phosphate synthase | L-Glutamine + phosphoribulosylformimino-AICAR-phosphate => L-Glutamate + 2 H+ + D-erythro-imidazol-glycerol-phosphate + AICAR | cytosol | 2.4.2.-, 4.1.3.-, 4.3.2.10 | CFNIH1_RS21035 and CFNIH1_RS21045 | -
D-erythro-1-(Imidazol-4-yl)glycerol 3-phosphate hydro-lyase | D-erythro-imidazol-glycerol-phosphate => H2O + imidazole acetol-phosphate | cytosol | 4.2.1.19 | CFNIH1_RS21030 | -
L-Histidinol-phosphate phosphohydrolase | H2O + L-histidinol-phosphate => Phosphate + L-Histidinol | cytosol | 3.1.3.15 | CFNIH1_RS21030 | -
L-Histidinol:NAD+ oxidoreductase | NAD + L-Histidinol <=> NADH + H+ + L-Histidinal | cytosol | 1.1.1.23 | CFNIH1_RS21020 | -
L-Histidinal:NAD+ oxidoreductase | H2O + NAD + L-Histidinal => NADH + 2 H+ + L-Histidine | cytosol | 1.1.1.23 | CFNIH1_RS21020 | -
L-histidine ammonia-lyase (urocanate-forming) | L-Histidine => NH3 + Urocanate | cytosol | 4.3.1.3 | CFNIH1_RS13795 | -
4,5-Dihydro-4-oxo-5-imidazolepropanoate hydro-lyase | H+ + 4-Imidazolone-5-propanoate <=> H2O + Urocanate | cytosol | 4.2.1.49 | CFNIH1_RS13790 | -
4-imidazolone-5-propanoate amidohydrolase | H2O + H+ + 4-Imidazolone-5-propanoate => N-Formimino-L-glutamate | cytosol | 3.5.2.7 | CFNIH1_RS13775 | -
Imidazole acetaldehyde:NAD+ oxidoreductase | H2O + NAD + Imidazole acetaldehyde => NADH + 2 H+ + 4-Imidazoleacetate | cytosol | 1.2.1.3 | CFNIH1_RS25320 | -

Subsystem: Histidine metabolism